The Consensus Genome-Scale Metabolic Model of Yeast (ModelSEED/ModelSEEDDatabase): Pentose and glucuronate interconversions
Organism: an organism or community that the file does not name
15 reactions and 13 genes.

1. alcohol dehydrogenase (glycerol, NADP), EC 1.1.1.-, 1.1.1.21
   D-glyceraldehyde + H+ + NADPH → glycerol + NADP(+)  (cytoplasm)
   Genes: COBRAProtein210 or COBRAProtein416
   Evidence: PMID 12210903
   KEGG R01041; MetaNetX MNXR95711

2. aldehyde dehydrogenase (2-methylbutanol, NADP), EC 1.1.1.-, 1.1.1.2
   2-methylbutanal + H+ + NADPH → 2-methylbutanol + NADP(+)  (cytoplasm)
   Genes: COBRAProtein123 or COBRAProtein210 or COBRAProtein714
   Evidence: PMID 12210903, 12423374
   MetaNetX MNXR95717

3. aldehyde dehydrogenase (2-phenylethanol, NADP), EC 1.1.1.2
   H+ + NADPH + phenylacetaldehyde → 2-phenylethanol + NADP(+)  (cytoplasm)
   Genes: COBRAProtein123 or COBRAProtein714
   Evidence: PMID 11742541, 12423374
   MetaNetX MNXR95723

4. aldehyde dehydrogenase (isoamyl alcohol, NADP), EC 1.1.1.2
   3-methylbutanal + H+ + NADPH → isoamylol + NADP(+)  (cytoplasm)
   Genes: COBRAProtein123 or COBRAProtein714
   Evidence: PMID 11742541, 12423374
   KEGG R05686; MetaNetX MNXR95721

5. aldehyde dehydrogenase (isobutyl alcohol, NADP), EC 1.1.1.2
   H+ + isobutyraldehyde + NADPH → isobutanol + NADP(+)  (cytoplasm)
   Genes: COBRAProtein123 or COBRAProtein714
   Evidence: PMID 11742541, 12423374
   MetaNetX MNXR95719

6. arabinose reductase, EC 1.1.1.-, 1.1.1.21
   H+ + L-arabinose + NADPH → L-arabinitol + NADP(+)  (cytoplasm)
   Genes: COBRAProtein416
   KEGG R01759; MetaNetX MNXR107158

7. D-sorbitol dehydrogenase (D-fructose producing), EC 1.1.1.14
   D-glucitol + NAD → D-fructose + H+ + NADH  (cytoplasm)
   Genes: COBRAProtein967 or COBRAProtein517
   KEGG R00875; MetaNetX MNXR104283

8. endopolygalacturonase, EC 3.2.1.15
   H2O + pectin → D-galacturonate  (extracellular)
   Genes: COBRAProtein515
   Evidence: PMID 10028181

9. L-lactaldehyde:NADP+ 1-oxidoreductase, EC 1.1.1.-, 1.1.1.21, 1.1.1.265, 1.1.1.283
   H+ + methylglyoxal + NADPH → (S)-lactaldehyde + NADP(+)  (cytoplasm)
   Genes: COBRAProtein416 or COBRAProtein784
   Evidence: PMID 12722185
   KEGG R02260; MetaNetX MNXR101010

10. L-sorbitol dehydrogenase (L-sorbose-producing), EC 1.1.1.14
   L-glucitol + NAD → H+ + L-sorbose + NADH  (cytoplasm)
   Genes: COBRAProtein517
   MetaNetX MNXR104284

11. ribulose 5-phosphate 3-epimerase, EC 5.1.3.1
   D-ribulose 5-phosphate ⇌ D-xylulose 5-phosphate  (cytoplasm)
   Genes: COBRAProtein472
   Evidence: PMID 9032985
   KEGG R01529; MetaNetX MNXR104083

12. UTP-glucose-1-phosphate uridylyltransferase, EC 2.7.7.9
   D-glucose 1-phosphate + H+ + UTP ⇌ diphosphate + UDP-D-glucose  (cytoplasm)
   Genes: COBRAProtein948 or COBRAProtein527
   Evidence: PMID 7588797
   KEGG R00289; MetaNetX MNXR100022

13. xylose reductase, EC 1.1.1.-, 1.1.1.21
   D-xylose + H+ + NADPH → NADP(+) + xylitol  (cytoplasm)
   Genes: COBRAProtein416
   KEGG R01431; MetaNetX MNXR105261

14. xylitol dehydrogenase (D-xyulose-forming), EC 1.1.1.9
   NAD + xylitol → D-xylulose + H+ + NADH  (cytoplasm)
   Genes: COBRAProtein594
   KEGG R01896; MetaNetX MNXR105262

15. xylulokinase, EC 2.7.1.17
   ATP + D-xylulose → ADP + D-xylulose 5-phosphate + H+  (cytoplasm)
   Genes: COBRAProtein365
   KEGG R01639; MetaNetX MNXR105255